One subsystem of 74426.49 (emmamglass/PATHGENN), a genome-scale metabolic model of Collinsella aerofaciens: 10 reactions and 10 genes.
The model file names no subsystems; reactions are grouped by the subsystem or pathway that their identifiers have in BiGG, VMH, KEGG or MetaCyc, so a group may be only a fragment of its pathway.
Identifiers like caer:CSV91_01110 are KEGG genes, often of other species, which seem to stand in for this genome's matching genes.

reaction | equation | compartment | EC | gene rule | PMID
(R)-Pantoate:NADP+ 2-oxidoreductase | Pantoate + NADP <=> 2-Dehydropantoate + NADPH + H+ | cytosol | 1.1.1.169 | caer:CSV91_01110 or sdz:Asd1617_00381 | -
CoA:apo-[acyl-carrier-protein] pantetheinephosphotransferase | apo-ACP + CoA <=> Adenosine 3-5-bisphosphate + ACP | cytosol | 2.7.8.-, 2.7.8.7 | caer:CSV91_00970 or caer:CSV91_06880 | -
ATP:pantothenate 4'-phosphotransferase | Pantetheine + ATP <=> Phosphopantetheine + ADP + H+ | cytosol | 2.7.1.33, 2.7.1.34 | caer:CSV91_07990 or caer:CSV91_05745 | -
Pantetheine-Phosphate Adenylyltransferase | Phosphopantetheine + ATP => PPi + Dephospho-CoA | cytosol | 2.7.7.3 | caer:CSV91_02305 | -
Dephospho-Coa Kinase | Dephospho-CoA + ATP => ADP + CoA + H+ | cytosol | 2.7.1.24 | caer:CSV91_00765 | -
Dephospho-CoA nucleotidohydrolase | H2O + Dephospho-CoA <=> AMP + 2 H+ + Phosphopantetheine | cytosol | 3.6.1.9 | gma:AciX8_2724 | -
ATP:pantothenate 4'-phosphotransferase | PAN + ATP <=> 4-phosphopantothenate + ADP + H+ | cytosol | 2.7.1.33 | caer:CSV91_07990 or caer:CSV91_05745 | -
(R)-4'-Phosphopantothenate:L-Cysteine Ligase | 4-phosphopantothenate + CTP + L-Cysteine => PPi + CMP + 2 H+ + (R)-4'-Phosphopantothenoyl-L-cysteine | cytosol | 6.3.2.5 | caer:CSV91_03070 | -
ATP:pantothenate 4'-phosphotransferase | N-Pantothenoylcysteine + ATP <=> (R)-4'-Phosphopantothenoyl-L-cysteine + ADP + H+ | cytosol | 2.7.1.33 | caer:CSV91_07990 or caer:CSV91_05745 | -
N-[(R)-4'-Phosphopantothenoyl]-L-cysteine carboxy-lyase | (R)-4'-Phosphopantothenoyl-L-cysteine + H+ => CO2 + Phosphopantetheine | cytosol | 4.1.1.36 | caer:CSV91_03070 | -

Subsystem: Pantothenate and CoA biosynthesis